One subsystem of Path2Models BMID000000140806, a genome-scale metabolic model of Xanthomonas oryzae pv. oryzae (strain PXO99A): 36 reactions and 33 genes.
The model assigns no subsystems; reactions are grouped by the KEGG pathway of their KEGG reaction, so a group may be only a fragment of its pathway. Arrows are two-way because the pipeline did not curate directions.

1. L-serine hydro-lyase (adding homocysteine; L-cystathionine-forming), EC 4.2.1.22
   H2O + L-cystathionine dizwitterion <=> homocysteine zwitterion + L-serine  (intracellular)
   Genes: PXO_03155
   KEGG R01290

2. 5-Methyltetrahydrofolate:L-homocysteine S-methyltransferase, EC 2.1.1.13, 2.1.1.14
   L-methionine zwitterion + (6S)-5,6,7,8-tetrahydrofolate <=> homocysteine zwitterion + 5-methyltetrahydrofolate(2-)  (intracellular)
   Genes: PXO_01232 or PXO_01233 or PXO_01795 or PXO_03755
   KEGG R00946

3. 5-Methyltetrahydropteroyltri-L-glutamate:L-homocysteine S-methyltransferase, EC 2.1.1.14
   homocysteine zwitterion + 5-methyltetrahydropteroyltri-L-glutamate(4-) <=> tetrahydropteroyltri-L-glutamate(4-) + L-methionine zwitterion  (intracellular)
   Genes: PXO_03755 or PXO_01232 or PXO_01233 or PXO_01795
   KEGG R04405

4. R07396, EC 2.6.1.2, 2.6.1.42, 2.6.1.5, 2.6.1.57, 2.6.1.6, 2.6.1.73
   4-methylthio-2-oxobutanoate + L-glutamate <=> 2-oxoglutarate + L-methionine zwitterion  (intracellular)
   Genes: PXO_03468
   KEGG R07396

5. ATP:L-methionine S-adenosyltransferase, EC 2.5.1.6
   H2O + ATP + L-methionine zwitterion <=> diphosphate(3-) + S-adenosyl-L-methionine + phosphate  (intracellular)
   Genes: PXO_04686
   KEGG R00177

6. S-adenosyl-L-methionine carboxy-lyase [(5-deoxy-5-adenosyl)(3-aminopropyl)methylsulfonium-forming], EC 4.1.1.50
   H(+) + S-adenosyl-L-methionine <=> CO(2) + S-adenosylmethioninaminium  (intracellular)
   Genes: PXO_04007
   KEGG R00178

7. S-adenosylmethioninamine:putrescine 3-aminopropyltransferase, EC 2.5.1.16
   H(+) + spermidine(3+) + 5'-S-methyl-5'-thioadenosine <=> putrescine + S-adenosylmethioninaminium  (intracellular)
   Genes: PXO_03650
   KEGG R01920

8. S-adenosylmethioninamine:spermidine 3-aminopropyltransferase, EC 2.5.1.16, 2.5.1.22
   H(+) + 5'-S-methyl-5'-thioadenosine + spermine(4+) <=> spermidine(3+) + S-adenosylmethioninaminium  (intracellular)
   Genes: PXO_03650
   KEGG R02869

9. S-Adenosyl-L-methionine:DNA (cytosine-5-)-methyltransferase, EC 2.1.1.37
   H(+) + a DNA 5-methylcytosine + S-adenosyl-L-homocysteine <=> DNA-Cytosines + S-adenosyl-L-methionine  (intracellular)
   Genes: PXO_04735
   KEGG R04858

10. S-Adenosyl-L-methionine:L-homocysteine S-methyltransferase, EC 2.1.1.-, 2.1.1.10
   H(+) + S-adenosyl-L-homocysteine + L-methionine zwitterion <=> homocysteine zwitterion + S-adenosyl-L-methionine  (intracellular)
   Genes: PXO_01795 or PXO_01232 or PXO_01233 or PXO_03755
   KEGG R00650

11. S-Adenosyl-L-homocysteine hydrolase, EC 3.3.1.1
   S-adenosyl-L-homocysteine + H2O <=> homocysteine zwitterion + adenosine  (intracellular)
   Genes: PXO_04338
   KEGG R00192

12. O4-succinyl-L-homoserine:hydrogen sulfide S-(3-amino-3-carboxypropyl)transferase, EC 2.5.1.-, 2.5.1.48, 4.2.99.9
   O-succinyl-L-homoserinate(1-) + hydrogen sulfide <=> homocysteine zwitterion + succinate(2-)  (intracellular)
   Genes: PXO_01681
   KEGG R01288

13. O-acetyl-L-homoserine acetate-lyase (L-homocysteine forming), EC 2.5.1.49
   H(+) + thioredoxin + trioxidosulfanidosulfate(1-) + O-acetyl-L-homoserine zwitterion <=> homocysteine zwitterion + thioredoxin disulfide + acetate + HSO(3)(-)  (intracellular)
   Genes: PXO_01681 or PXO_01964
   KEGG R02026

14. O3-acetyl-L-serine:hydrogen-sulfide 2-amino-2-carboxyethyltransferase, EC 2.5.1.47, 2.5.1.49, 2.5.1.65, 4.2.99.8
   acetate + L-cysteine zwitterion <=> O-acetyl-L-serine zwitterion + hydrogen sulfide  (intracellular)
   Genes: PXO_02123 or PXO_03134
   KEGG R00897

15. L-Cysteine hydrogen-sulfide-lyase (deaminating; pyruvate-forming), EC 4.1.99.1, 4.4.1.1, 4.4.1.8
   H2O + L-cysteine zwitterion <=> H(+) + NH4(+) + pyruvate + hydrogen sulfide  (intracellular)
   Genes: PXO_03157
   KEGG R00782

16. O-acetyl-L-homoserine:hydrogen sulfide S-(3-amino-3-carboxypropyl)transferase, EC 2.5.1.49, 4.2.99.10, 4.2.99.8
   O-acetyl-L-homoserine zwitterion + hydrogen sulfide <=> homocysteine zwitterion + acetate  (intracellular)
   Genes: PXO_01964 or PXO_01681
   KEGG R01287

17. O-Acetyl-L-homoserine succinate-lyase (adding cysteine), EC 2.5.1.48, 2.5.1.49, 4.2.99.9
   H(+) + acetate + L-cystathionine dizwitterion <=> L-cysteine zwitterion + O-acetyl-L-homoserine zwitterion  (intracellular)
   Genes: PXO_01681
   KEGG R03217

18. Acetyl-CoA:L-homoserine O-acetyltransferase, EC 2.3.1.31
   CoA + O-acetyl-L-homoserine zwitterion <=> acetyl-CoA(4-) + L-homoserine zwitterion  (intracellular)
   Genes: PXO_01100 or PXO_01680 or PXO_06257
   KEGG R01776

19. L-Homoserine:NAD+ oxidoreductase, EC 1.1.1.3
   H(+) + NADH(2-) + L-aspartate 4-semialdehyde <=> L-homoserine zwitterion + NAD(+)  (intracellular)
   Genes: PXO_00814 or PXO_01682
   KEGG R01773

20. L-homoserine:NADP+ oxidoreductase, EC 1.1.1.3
   H(+) + L-aspartate 4-semialdehyde + NADPH <=> L-homoserine zwitterion + NADP(+)  (intracellular)
   Genes: PXO_00814 or PXO_01682
   KEGG R01775

21. L-Aspartate-4-semialdehyde:NADP+ oxidoreductase (phosphorylating), EC 1.2.1.11
   H(+) + 4-phosphonato-L-aspartic acid(2-) + NADPH <=> L-aspartate 4-semialdehyde + NADP(+) + phosphate  (intracellular)
   Genes: PXO_01262
   KEGG R02291

22. L-cystathionine cysteine-lyase (deaminating; 2-oxobutanoate-forming), EC 4.4.1.1
   H2O + L-cystathionine dizwitterion <=> NH4(+) + 2-oxobutanoate + L-cysteine zwitterion  (intracellular)
   Genes: PXO_03157
   KEGG R01001

23. O-Succinyl-L-homoserine succinate-lyase (deaminating; 2-oxobutanoate-forming), EC 2.5.1.48, 4.2.99.9
   H(+) + H2O + O-succinyl-L-homoserinate(1-) <=> 2 H(+) + NH4(+) + 2-oxobutanoate + succinate(2-)  (intracellular)
   Genes: PXO_01681
   KEGG R00999

24. L-Cystine L-Cysteine-lyase (deaminating), EC 4.4.1.1, 4.4.1.8
   H2O + L-cystine zwitterion <=> NH4(+) + pyruvate + 3-disulfanyl-L-alanine zwitterion  (intracellular)
   Genes: PXO_03157
   KEGG R02408

25. L-Methionine:oxygen oxidoreductase (deaminating), EC 1.4.3.2
   H2O + dioxygen + L-methionine zwitterion <=> NH4(+) + hydrogen peroxide + 4-methylthio-2-oxobutanoate  (intracellular)
   Genes: PXO_03468
   KEGG R00648

26. 1,2-dihydroxy-5-(methylthio)pent-1-en-3-one:oxygen oxidoreductase (formate-forming), EC 1.13.11.54
   H(+) + 4-methylthio-2-oxobutanoate + formate <=> dioxygen + 1,2-dihydroxy-3-keto-5-methylthiopentene  (intracellular)
   Genes: PXO_00847 or PXO_06080
   KEGG R07364

27. 1,2-dihydroxy-5-(methylthio)pent-1-en-3-one:oxygen oxidoreductase (formate- and CO-forming), EC 1.13.11.53
   H(+) + dioxygen + 1,2-dihydroxy-3-keto-5-methylthiopentene <=> H(+) + 3-(methylthio)propionate + carbon monoxide(1+) + formate  (intracellular)
   Genes: PXO_00847 or PXO_06080
   KEGG R07363

28. 2-hydroxy-5-(methylthio)-3-oxopent-1-enyl phosphate phosphohydrolase, EC 3.1.3.77, 3.1.3.87
   H2O + 5-(methylsulfanyl)-2,3-dioxopentyl phosphate(2-) <=> H(+) + 1,2-dihydroxy-3-keto-5-methylthiopentene + phosphate  (intracellular)
   Genes: PXO_00846 or PXO_06081
   KEGG R07394, R07395

29. 3-Mercaptopyruvate:cyanide sulfurtransferase, EC 2.8.1.2
   pyruvate + trioxidosulfanidosulfate(1-) <=> 3-mercaptopyruvate + HSO(3)(-)  (intracellular)
   Genes: PXO_00777
   KEGG R03105

30. O-Succinyl-L-homoserine succinate-lyase (adding cysteine), EC 2.5.1.48, 4.2.99.9
   H(+) + succinate(2-) + L-cystathionine dizwitterion <=> L-cysteine zwitterion + O-succinyl-L-homoserinate(1-)  (intracellular)
   Genes: PXO_01681
   KEGG R03260

31. Trimethylaminoacetate:L-homosysteine S-methyltransferase, EC 2.1.1.5
   homocysteine zwitterion + betaine <=> N,N-dimethylglycine zwitterion + L-methionine zwitterion  (intracellular)
   Genes: PXO_01232 or PXO_01233 or PXO_01795 or PXO_03755
   KEGG R02821

32. L-Serine hydro-lyase, EC 4.3.1.17
   2-aminoacrylic acid + H2O <=> L-serine  (intracellular)
   Genes: PXO_01684
   KEGG R00590

33. ATP:L-aspartate 4-phosphotransferase, EC 2.7.2.4
   ATP + L-aspartate(1-) <=> 4-phosphonato-L-aspartic acid(2-) + ADP  (intracellular)
   Genes: PXO_00814 or PXO_02010
   KEGG R00480

34. S-methyl-5-thio-D-ribulose-1-phosphate hydro-lyase, EC 4.2.1.109
   H2O + 5-(methylsulfanyl)-2,3-dioxopentyl phosphate(2-) <=> S-methyl-5-thio-D-ribulose 1-phosphate(2-)  (intracellular)
   Genes: PXO_00848 or PXO_06079
   KEGG R07392

35. 5-Methylthio-5-deoxy-D-ribose-1-phosphate ketol-isomerase, EC 5.3.1.23
   S-methyl-5-thio-alpha-D-ribose 1-phosphate(2-) <=> S-methyl-5-thio-D-ribulose 1-phosphate(2-)  (intracellular)
   Genes: PXO_00735
   KEGG R04420

36. S-methyl-5'-thioadenosine:phosphate S-methyl-5-thio-alpha-D-ribosyl-transferase, EC 2.4.2.28
   adenine + S-methyl-5-thio-alpha-D-ribose 1-phosphate(2-) <=> 5'-S-methyl-5'-thioadenosine + phosphate  (intracellular)
   Genes: PXO_01730
   KEGG R01402

Subsystem: Cysteine and methionine metabolism